Limonene and pinene degradation in Streptococcus mitis
Subsystem of 28037.232 (emmamglass/PATHGENN), a genome-scale metabolic model of Streptococcus mitis. It holds 4 reactions and 1 gene.
The model file names no subsystems; reactions are grouped by the subsystem or pathway that their identifiers have in BiGG, VMH, KEGG or MetaCyc, so a group may be only a fragment of its pathway.
Gene identifiers with a prefix, such as rha:RHA1_ro09085, appear to be sequence matches in KEGG and can belong to other species.

1. limonene,NADPH:oxygen oxidoreductase (rxn16230_c), EC 1.14.13.107
   (+)-Limonene + NADPH + O2 + H+ → Limonene oxide + H2O + NADP  (cytosol)
   Genes: rha:RHA1_ro09085

2. (S)-limonene,NADH:oxygen oxidoreductase (rxn16222_c), EC 1.14.13.107
   Limonene + NADH + O2 + H+ → (4S)-Limonene-1,2-epoxide + H2O + NAD  (cytosol)
   Genes: rha:RHA1_ro09085

3. Limonene 1,2-Monooxygenase (rxn04264_c), EC 1.14.13.107
   NADH + O2 + H+ + (+)-Limonene → H2O + NAD + Limonene oxide  (cytosol)
   Genes: rha:RHA1_ro09085

4. (S)-limonene,NADPH:oxygen oxidoreductase (rxn16226_c), EC 1.14.13.107
   NADPH + O2 + H+ + Limonene → H2O + NADP + (4S)-Limonene-1,2-epoxide  (cytosol)
   Genes: rha:RHA1_ro09085